One subsystem of AGORA2 Streptococcus pneumoniae GA41317, a genome-scale metabolic model of Streptococcus pneumoniae GA41317, version 2.01: 142 reactions and 122 genes.

reaction | equation | compartment | EC | gene rule | PMID
4-aminobenzoic acid transport via proton symport | 4-Aminobenzoate [extracellular space] + H+ [extracellular space] => 4-Aminobenzoate [cytosol] + H+ [cytosol] | several | - | - | -
Acetaldehyde Reversible Transport | Acetaldehyde [extracellular space] <=> Acetaldehyde [cytosol] | several | - | - | -
N-acetylglucosamine transport via proton symport irreversible | N-acetyl-D-glucosamine [extracellular space] + H+ [extracellular space] => N-acetyl-D-glucosamine [cytosol] + H+ [cytosol] | several | - | - | -
N-Acetyl-D-glucosamine transport via PEP:Pyr PTS | N-acetyl-D-glucosamine [extracellular space] + Phosphoenolpyruvate [cytosol] => N-acetyl-D-glucosamine 6-phosphate(2-) [cytosol] + Pyruvate [cytosol] | several | 2.7.1.69 | SPAR69_RS11170 and SPAR69_RS11170 and unknown gene and SPAR69_RS08880 | -
N-acetylneuraminic acid uptake via ABC transporter | N-acetylneuraminate [extracellular space] + ATP [cytosol] + H2O [cytosol] => N-acetylneuraminate [cytosol] + ADP [cytosol] + H+ [cytosol] + phosphate [cytosol] | several | - | - | -
acetate transporter | Acetate [extracellular space] <=> Acetate [cytosol] | several | - | - | -
adenine transport in via proton symport | Adenine [extracellular space] + H+ [extracellular space] => Adenine [cytosol] + H+ [cytosol] | several | - | - | -
L-alanyl-L-aspartate transport via ABC system | L-alanyl-L-aspartate [extracellular space] + ATP [cytosol] + H2O [cytosol] => ADP [cytosol] + L-alanyl-L-aspartate [cytosol] + H+ [cytosol] + phosphate [cytosol] | several | - | SPAR69_RS12105 or SPAR69_RS12115 or SPAR69_RS12110 or (SPAR69_RS07355 or SPAR69_RS14450 or SPAR69_RS10475 or SPAR69_RS12125 or SPAR69_RS05260) | -
L-alanyl-L-glutamine transport via ABC system | L-alanyl-L-glutamine [extracellular space] + ATP [cytosol] + H2O [cytosol] => ADP [cytosol] + L-alanyl-L-glutamine [cytosol] + H+ [cytosol] + phosphate [cytosol] | several | - | SPAR69_RS12105 or SPAR69_RS12115 or SPAR69_RS12110 or (SPAR69_RS05260 or SPAR69_RS07355 or SPAR69_RS14450 or SPAR69_RS12125 or SPAR69_RS10475) | -
L-alanyl-L-glutamate transport via ABC system | L-alanyl-L-glutamate [extracellular space] + ATP [cytosol] + H2O [cytosol] => ADP [cytosol] + L-alanyl-L-glutamate [cytosol] + H+ [cytosol] + phosphate [cytosol] | several | - | SPAR69_RS12105 or SPAR69_RS12115 or SPAR69_RS12110 or (SPAR69_RS10475 or SPAR69_RS07355 or SPAR69_RS14450 or SPAR69_RS12125 or SPAR69_RS05260) | -
L-alanylglycine transport via ABC system | L-alanylglycine [extracellular space] + ATP [cytosol] + H2O [cytosol] => ADP [cytosol] + L-alanylglycine [cytosol] + H+ [cytosol] + phosphate [cytosol] | several | - | SPAR69_RS12105 or SPAR69_RS12115 or SPAR69_RS12110 or (SPAR69_RS05260 or SPAR69_RS14450 or SPAR69_RS07355 or SPAR69_RS10475 or SPAR69_RS12125) | -
L-alanyl-L-histidine transport via ABC system | L-alanyl-L-histidine [extracellular space] + ATP [cytosol] + H2O [cytosol] => ADP [cytosol] + L-alanyl-L-histidine [cytosol] + H+ [cytosol] + phosphate [cytosol] | several | - | SPAR69_RS12105 or SPAR69_RS12115 or SPAR69_RS12110 or (SPAR69_RS05260 or SPAR69_RS12125 or SPAR69_RS07355 or SPAR69_RS14450 or SPAR69_RS10475) | -
L-alanyl-L-leucine transport via ABC system | L-alanyl-L-leucine [extracellular space] + ATP [cytosol] + H2O [cytosol] => ADP [cytosol] + L-alanyl-L-leucine [cytosol] + H+ [cytosol] + phosphate [cytosol] | several | - | SPAR69_RS12105 or SPAR69_RS12115 or SPAR69_RS12110 or (SPAR69_RS05260 or SPAR69_RS07355 or SPAR69_RS14450 or SPAR69_RS12125 or SPAR69_RS10475) | -
L-alanyl-L-threonine transport via ABC system | L-alanyl-L-threonine [extracellular space] + ATP [cytosol] + H2O [cytosol] => ADP [cytosol] + L-alanyl-L-threonine [cytosol] + H+ [cytosol] + phosphate [cytosol] | several | - | SPAR69_RS12105 or SPAR69_RS12115 or SPAR69_RS12110 or (SPAR69_RS05260 or SPAR69_RS14450 or SPAR69_RS07355 or SPAR69_RS12125 or SPAR69_RS10475) | -
L-Alanine Reversible Transport via Proton Symport | L-alanine [extracellular space] + H+ [extracellular space] <=> L-alanine [cytosol] + H+ [cytosol] | several | - | - | -
arbutin transport via PEP:Pyr PTS | Arbutin [extracellular space] + Phosphoenolpyruvate [cytosol] => Arbutin 6-phosphate [cytosol] + Pyruvate [cytosol] | several | - | SPAR69_RS06140 and SPAR69_RS06140 and unknown gene and SPAR69_RS08880 and SPAR69_RS06140 | -
L-arabinose transport via ABC system | L-arabinose [extracellular space] + ATP [cytosol] + H2O [cytosol] => ADP [cytosol] + L-arabinose [cytosol] + H+ [cytosol] + phosphate [cytosol] | several | 3.6.3.17 | ((SPAR69_RS04025 or SPAR69_RS12150) and (SPAR69_RS12145 or SPAR69_RS11630 or SPAR69_RS13705) and SPAR69_RS12155) or SPAR69_RS10725 | -
L arginine transport in via proton symport | L-arginine [extracellular space] + H+ [extracellular space] => L-arginine [cytosol] + H+ [cytosol] | several | - | - | -
Y+Lat2 Utilized Transport | L-arginine [extracellular space] + Ornithine [cytosol] <=> L-arginine [cytosol] + Ornithine [extracellular space] | several | - | 760810.3.2145.peg | -
L-asparagine reversible transport via proton symport | L-asparagine [extracellular space] + H+ [extracellular space] <=> L-asparagine [cytosol] + H+ [cytosol] | several | - | - | -
L-aspartate reversible transport via proton symport | L-aspartate [extracellular space] + H+ [extracellular space] <=> L-aspartate [cytosol] + H+ [cytosol] | several | - | - | -
Calcium transport via proton antiport, irreversible | calcium(2+) [extracellular space] + H+ [cytosol] => calcium(2+) [cytosol] + H+ [extracellular space] | several | - | - | -
cadmium transport out via ABC system | ATP [cytosol] + Cadmium [cytosol] + H2O [cytosol] => ADP [cytosol] + Cadmium [extracellular space] + H+ [cytosol] + phosphate [cytosol] | several | 3.6.3.3, 3.6.3.46 | SPAR69_RS13385 or SPAR69_RS06800 | -
cadmium transport out via antiport, reversible | Cadmium [cytosol] + H+ [extracellular space] + potassium [extracellular space] <=> Cadmium [extracellular space] + H+ [cytosol] + potassium [cytosol] | several | - | SPAR69_RS11960 | -
potassium transport via uniport reversible (facilitated diffusion) | potassium [extracellular space] <=> potassium [cytosol] | several | - | - | -
potassium proton antiporter irreversible | H+ [extracellular space] + potassium [cytosol] => H+ [cytosol] + potassium [extracellular space] | several | - | (SPAR69_RS05750 or SPAR69_RS03970) or (SPAR69_RS05755 or SPAR69_RS03975) | -
Zinc transport out via antiport | H+ [extracellular space] + potassium [extracellular space] + Zinc [cytosol] <=> H+ [cytosol] + potassium [cytosol] + Zinc [extracellular space] | several | - | SPAR69_RS11960 | -
zinc transport via ABC system | ATP [cytosol] + H2O [cytosol] + Zinc [extracellular space] => ADP [cytosol] + H+ [cytosol] + phosphate [cytosol] + Zinc [cytosol] | several | 3.6.3.5 | SPAR69_RS13730 and SPAR69_RS13725 and unknown gene | -
cellobiose transport via PEPPyr PTS | cellobiose [extracellular space] + Phosphoenolpyruvate [cytosol] => 6-Phospho-beta-D-glucosyl-(1,4)-D-glucose [cytosol] + Pyruvate [cytosol] | several | - | ((SPAR69_RS11705 or SPAR69_RS04770 or SPAR69_RS12870 or SPAR69_RS11685 or SPAR69_RS05725 or SPAR69_RS05030) and (SPAR69_RS04760 or SPAR69_RS05020 or SPAR69_RS11690 or SPAR69_RS12880)) or (SPAR69_RS12875 or SPAR69_RS04765 or SPAR69_RS05010 or SPAR69_RS11695) | -
L-cysteinylglycine transport via ABC system | ATP [cytosol] + L-cysteinylglycine [extracellular space] + H2O [cytosol] => ADP [cytosol] + L-cysteinylglycine [cytosol] + H+ [cytosol] + phosphate [cytosol] | several | - | SPAR69_RS12105 or SPAR69_RS12115 or SPAR69_RS12110 or (SPAR69_RS05260 or SPAR69_RS12125 or SPAR69_RS07355 or SPAR69_RS14450 or SPAR69_RS10475) | -
CO2 Transporter via Diffusion | CO2 [extracellular space] <=> CO2 [cytosol] | several | - | - | -
cobalt transport in/out via permease (no H+) | Co2+ [cytosol] <=> Co2+ [extracellular space] | several | - | SPAR69_RS04465 or SPAR69_RS11505 | -
L-cysteine transport via ABC system | ATP [cytosol] + L-cysteine [extracellular space] + H2O [cytosol] => ADP [cytosol] + L-cysteine [cytosol] + H+ [cytosol] + phosphate [cytosol] | several | 3.6.3.21 | 760810.3.1452_20.peg or 760810.3.188_19.peg or 760810.3.625_19.peg | -
M-diaminopimelic acid ABC transport | meso-2,6-Diaminoheptanedioate [extracellular space] + ATP [cytosol] + H2O [cytosol] => meso-2,6-Diaminoheptanedioate [cytosol] + ADP [cytosol] + H+ [cytosol] + phosphate [cytosol] | several | - | - | -
Gemcitabine (2,2-difluorodeoxycytidine) Purine nucleoside ABC transporter | ATP [cytosol] + Gemcitabine [extracellular space] + H2O [cytosol] => ADP [cytosol] + Gemcitabine [cytosol] + H+ [cytosol] + phosphate [cytosol] | several | - | 760810.3.838_22.peg or 760810.3.839_23.peg or 760810.3.840_24.peg or 760810.3.841_25.peg | -
2,2-Difluorodeoxyuridine export | 2,2-Difluorodeoxyuridine [cytosol] => 2,2-Difluorodeoxyuridine [extracellular space] | several | - | 760810.3.838_22.peg or 760810.3.839_23.peg or 760810.3.840_24.peg or 760810.3.841_25.peg | -
ethanol reversible transport via proton symport | Ethanol [extracellular space] + H+ [extracellular space] <=> Ethanol [cytosol] + H+ [cytosol] | several | - | - | -
iron (II) transport via ABC system | ATP [cytosol] + Fe2+ [extracellular space] + H2O [cytosol] => ADP [cytosol] + Fe2+ [cytosol] + H+ [cytosol] + phosphate [cytosol] | several | - | - | -
iron (III) transport via ABC system | ATP [cytosol] + Fe3+ [extracellular space] + H2O [cytosol] => ADP [cytosol] + Fe3+ [cytosol] + H+ [cytosol] + phosphate [cytosol] | several | 3.6.3.30 | - | -
Folate Transport by ABCa11 | ATP [cytosol] + Folate [cytosol] + H2O [cytosol] => ADP [cytosol] + Folate [extracellular space] + H+ [cytosol] + phosphate [cytosol] | several | - | 760810.3.2207_26.peg or 760810.3.2208_27.peg or 760810.3.2209_27.peg | -
formate transport via diffusion | Formate [extracellular space] <=> Formate [cytosol] | several | - | - | -
D-fructose transport via PEP:Pyr PTS | D-Fructose [extracellular space] + Phosphoenolpyruvate [cytosol] => D-Fructose 1-phosphate [cytosol] + Pyruvate [cytosol] | several | - | SPAR69_RS07480 and SPAR69_RS07480 and SPAR69_RS07480 and SPAR69_RS08880 and unknown gene | -
Transport of D-Fructose via Uniport | D-Fructose [extracellular space] <=> D-Fructose [cytosol] | several | - | - | -
Galactitol transport via PEP:Pyr PTS | galactitol [extracellular space] + Phosphoenolpyruvate [cytosol] => Galactitol 1-phosphate [cytosol] + Pyruvate [cytosol] | several | - | unknown genes and SPAR69_RS08880 and unknown gene | -
D-galactose transport via ABC system | ATP [cytosol] + D-Galactose [extracellular space] + H2O [cytosol] => ADP [cytosol] + D-Galactose [cytosol] + H+ [cytosol] + phosphate [cytosol] | several | 3.6.3.17 | - | -
D-glucosamine transport via PEP:Pyr PTS | D-Glucosamine [extracellular space] + Phosphoenolpyruvate [cytosol] => D-Glucosamine 6-phosphate [cytosol] + Pyruvate [cytosol] | several | - | unknown gene and SPAR69_RS08880 | -
Glycoaldehydye reversible transport | glycolaldehyde [extracellular space] <=> glycolaldehyde [cytosol] | several | - | - | -
glucuronate transport in via proton symport | D-glucuronate [extracellular space] + H+ [extracellular space] <=> D-glucuronate [cytosol] + H+ [cytosol] | several | - | - | -
D-glucose transport via ABC system | ATP [cytosol] + D-glucose [extracellular space] + H2O [cytosol] => ADP [cytosol] + D-glucose [cytosol] + H+ [cytosol] + phosphate [cytosol] | several | 3.6.3.17 | (SPAR69_RS12155 and (SPAR69_RS12150 or SPAR69_RS04025) and (SPAR69_RS13705 or SPAR69_RS11630 or SPAR69_RS12145)) or SPAR69_RS10725 | -
D-glucose transport via PEP:Pyr PTS | D-glucose [extracellular space] + Phosphoenolpyruvate [cytosol] => D-Glucose 6-phosphate [cytosol] + Pyruvate [cytosol] | several | - | unknown genes and SPAR69_RS08880 and unknown genes or (SPAR69_RS06935 and SPAR69_RS06935) | -
L-glutamine transport via ABC system | ATP [cytosol] + L-glutamine [extracellular space] + H2O [cytosol] => ADP [cytosol] + L-glutamine [cytosol] + H+ [cytosol] + phosphate [cytosol] | several | 3.6.3.21 | 760810.3.1234_24.peg | -
L-glutamate transport via proton symport, reversible | L-glutamate [extracellular space] + H+ [extracellular space] <=> L-glutamate [cytosol] + H+ [cytosol] | several | - | - | -
Glycyl-L-asparagine transport via ABC system | ATP [cytosol] + Glycyl-L-asparagine [extracellular space] + H2O [cytosol] => ADP [cytosol] + Glycyl-L-asparagine [cytosol] + H+ [cytosol] + phosphate [cytosol] | several | - | SPAR69_RS12105 or SPAR69_RS12115 or SPAR69_RS12110 or (SPAR69_RS05260 or SPAR69_RS07355 or SPAR69_RS14450 or SPAR69_RS10475 or SPAR69_RS12125) | -
Glycyl-L-aspartate transport via ABC system | ATP [cytosol] + Glycyl-L-aspartate [extracellular space] + H2O [cytosol] => ADP [cytosol] + Glycyl-L-aspartate [cytosol] + H+ [cytosol] + phosphate [cytosol] | several | - | SPAR69_RS12105 or SPAR69_RS12115 or SPAR69_RS12110 or (SPAR69_RS10475 or SPAR69_RS07355 or SPAR69_RS14450 or SPAR69_RS12125 or SPAR69_RS05260) | -
Glycine betaine transport via ABC system | ATP [cytosol] + glycine betaine [extracellular space] + H2O [cytosol] => ADP [cytosol] + glycine betaine [cytosol] + H+ [cytosol] + phosphate [cytosol] | several | - | SPAR69_RS11980 or SPAR69_RS11975 | -
Gly-Cys ABC transporter | ATP [cytosol] + Gly-Cys [extracellular space] + H2O [cytosol] => ADP [cytosol] + Gly-Cys [cytosol] + H+ [cytosol] + phosphate [cytosol] | several | - | SPAR69_RS12105 or SPAR69_RS12115 or SPAR69_RS12110 or (SPAR69_RS05260 or SPAR69_RS07355 or SPAR69_RS12125 or SPAR69_RS14450 or SPAR69_RS10475) | -
Glycerol Transport via Channel | Glycerol [cytosol] <=> Glycerol [extracellular space] | several | - | SPAR69_RS13765 | -
Glycyl-L-glutamine transport via ABC system | ATP [cytosol] + Glycyl-L-glutamine [extracellular space] + H2O [cytosol] => ADP [cytosol] + Glycyl-L-glutamine [cytosol] + H+ [cytosol] + phosphate [cytosol] | several | - | SPAR69_RS12105 or SPAR69_RS12115 or SPAR69_RS12110 or (SPAR69_RS05260 or SPAR69_RS14450 or SPAR69_RS07355 or SPAR69_RS12125 or SPAR69_RS10475) | -
Glycyl-L-glutamate transport via ABC system | ATP [cytosol] + Glycyl-L-glutamate [extracellular space] + H2O [cytosol] => ADP [cytosol] + Glycyl-L-glutamate [cytosol] + H+ [cytosol] + phosphate [cytosol] | several | - | SPAR69_RS12105 or SPAR69_RS12115 or SPAR69_RS12110 or (SPAR69_RS07355 or SPAR69_RS12125 or SPAR69_RS14450 or SPAR69_RS10475 or SPAR69_RS05260) | -
Transport of Glycylleucine by the Apical Pept1 Amino Acid Transporters | Glycylleucine [extracellular space] + H+ [extracellular space] => Glycylleucine [cytosol] + H+ [cytosol] | several | - | SPAR69_RS12105 or SPAR69_RS12115 or SPAR69_RS12110 or (SPAR69_RS05260 or SPAR69_RS07355 or SPAR69_RS12125 or SPAR69_RS14450 or SPAR69_RS10475) | -
Glycyl-L-methionine transport via ABC system | ATP [cytosol] + Glycyl-L-methionine [extracellular space] + H2O [cytosol] => ADP [cytosol] + Glycyl-L-methionine [cytosol] + H+ [cytosol] + phosphate [cytosol] | several | - | SPAR69_RS12105 or SPAR69_RS12115 or SPAR69_RS12110 or (SPAR69_RS05260 or SPAR69_RS07355 or SPAR69_RS14450 or SPAR69_RS12125 or SPAR69_RS10475) | -
Glycyl-L-phenylalanine transport via ABC system | ATP [cytosol] + Glycylphenylalanine [extracellular space] + H2O [cytosol] => ADP [cytosol] + Glycylphenylalanine [cytosol] + H+ [cytosol] + phosphate [cytosol] | several | - | SPAR69_RS12105 or SPAR69_RS12115 or SPAR69_RS12110 or (SPAR69_RS12125 or SPAR69_RS07355 or SPAR69_RS14450 or SPAR69_RS10475 or SPAR69_RS05260) | -
Glycyl-L-proline transport via ABC system | ATP [cytosol] + Glycylproline [extracellular space] + H2O [cytosol] => ADP [cytosol] + Glycylproline [cytosol] + H+ [cytosol] + phosphate [cytosol] | several | - | SPAR69_RS12105 or SPAR69_RS12115 or SPAR69_RS12110 or (SPAR69_RS12125 or SPAR69_RS07355 or SPAR69_RS14450 or SPAR69_RS10475 or SPAR69_RS05260) | -
Glycyl-L-tyrosine transport via ABC system | ATP [cytosol] + Glycyl-L-tyrosine [extracellular space] + H2O [cytosol] => ADP [cytosol] + Glycyl-L-tyrosine [cytosol] + H+ [cytosol] + phosphate [cytosol] | several | - | SPAR69_RS12105 or SPAR69_RS12115 or SPAR69_RS12110 or (SPAR69_RS07355 or SPAR69_RS14450 or SPAR69_RS10475 or SPAR69_RS12125 or SPAR69_RS05260) | -
H2O Transport via Diffusion | H2O [extracellular space] <=> H2O [cytosol] | several | - | - | -
h2s transport (diffusion) | Hydrogen sulfide [extracellular space] <=> Hydrogen sulfide [cytosol] | several | - | - | -
Heme transport via ABC system | ATP [cytosol] + H2O [cytosol] + Protoheme [extracellular space] => ADP [cytosol] + H+ [cytosol] + Protoheme [cytosol] + phosphate [cytosol] | several | 3.6.3.41 | - | -
Mercury (Hg+2) ABC transporter | ATP [cytosol] + H2O [cytosol] + Hg2+ [cytosol] => ADP [cytosol] + H+ [cytosol] + Hg2+ [extracellular space] + phosphate [cytosol] | several | - | SPAR69_RS06800 or SPAR69_RS13385 | -
L-histidine reversible transport via proton symport | H+ [extracellular space] + L-histidine [extracellular space] <=> H+ [cytosol] + L-histidine [cytosol] | several | - | - | -
Hydroxymethylpyrimidine transport via ABC | 4-Amino-5-hydroxymethyl-2-methylpyrimidine [extracellular space] + ATP [cytosol] + H2O [cytosol] => 4-Amino-5-hydroxymethyl-2-methylpyrimidine [cytosol] + ADP [cytosol] + H+ [cytosol] + phosphate [cytosol] | several | - | 760810.3.721_26.peg or 760810.3.722_29.peg or 760810.3.723_28.peg | -
L-isoleucine transport via ABC system | ATP [cytosol] + H2O [cytosol] + L-isoleucine [extracellular space] => ADP [cytosol] + H+ [cytosol] + L-isoleucine [cytosol] + phosphate [cytosol] | several | - | 760810.3.748_22.peg or 760810.3.750_23.peg or 760810.3.751_26.peg or 760810.3.752_25.peg or 760810.3.753_24.peg | -
Transport of L-Isoleucine  via Diffusion | L-isoleucine [extracellular space] <=> L-isoleucine [cytosol] | several | - | 760810.3.186_29.peg | -
L isoleucine transport in via proton symport | H+ [extracellular space] + L-isoleucine [extracellular space] => H+ [cytosol] + L-isoleucine [cytosol] | several | - | SPAR69_RS06355 | -
Transport of L-Isoleucine  via Sodium Symport | L-isoleucine [extracellular space] + Sodium [extracellular space] => L-isoleucine [cytosol] + Sodium [cytosol] | several | - | 760810.3.632_27.peg | -
Inulin import through ABC transport system | ATP [cytosol] + H2O [cytosol] + Chicory inulin [extracellular space] => ADP [cytosol] + H+ [cytosol] + Chicory inulin [cytosol] + phosphate [cytosol] | several | - | - | -
Lactose transport via PEP:Pyr PTS | Lactose [extracellular space] + Phosphoenolpyruvate [cytosol] => Lactose 6-phosphate [cytosol] + Pyruvate [cytosol] | several | 2.8.3.1 | (SPAR69_RS05745 or SPAR69_RS08915) or (SPAR69_RS05735 or SPAR69_RS08920) or (SPAR69_RS08915 or SPAR69_RS05745) | -
L-leucine transport via ABC system | ATP [cytosol] + H2O [cytosol] + L-leucine [extracellular space] => ADP [cytosol] + H+ [cytosol] + L-leucine [cytosol] + phosphate [cytosol] | several | - | 760810.3.748_22.peg or 760810.3.750_23.peg or 760810.3.751_26.peg or 760810.3.752_25.peg or 760810.3.753_24.peg | -
L-leucine reversible transport via proton symport | H+ [extracellular space] + L-leucine [extracellular space] <=> H+ [cytosol] + L-leucine [cytosol] | several | - | SPAR69_RS06355 | -
Transport of L-Leucine via Sodium Symport | L-leucine [extracellular space] + Sodium [extracellular space] => L-leucine [cytosol] + Sodium [cytosol] | several | - | 760810.3.632_27.peg | -
L-lysine reversible transport via proton symport | H+ [extracellular space] + L-lysine [extracellular space] <=> H+ [cytosol] + L-lysine [cytosol] | several | - | 760810.3.476_28.peg | -
L-Lactate Reversible Transport via Proton Symport | H+ [extracellular space] + L-lactate [extracellular space] <=> H+ [cytosol] + L-lactate [cytosol] | several | - | - | -
maltohexaose transport via ABC system | ATP [cytosol] + H2O [cytosol] + Maltohexaose [extracellular space] => ADP [cytosol] + H+ [cytosol] + Maltohexaose [cytosol] + phosphate [cytosol] | several | - | SPAR69_RS13430 or SPAR69_RS13435 or SPAR69_RS13425 | -
Maltotriose transport via ABC system | ATP [cytosol] + H2O [cytosol] + maltotriose [extracellular space] => ADP [cytosol] + H+ [cytosol] + maltotriose [cytosol] + phosphate [cytosol] | several | 3.6.3 | SPAR69_RS13435 and unknown gene and SPAR69_RS13430 and SPAR69_RS13425 | -
maltose transport via ABC system | ATP [cytosol] + H2O [cytosol] + Maltose [extracellular space] => ADP [cytosol] + H+ [cytosol] + Maltose [cytosol] + phosphate [cytosol] | several | 3.6.3.19 | ((SPAR69_RS04025 or SPAR69_RS12150) and (SPAR69_RS12145 or SPAR69_RS13705 or SPAR69_RS11630) and SPAR69_RS12155) or SPAR69_RS10725 or (SPAR69_RS13435 and SPAR69_RS13430 and SPAR69_RS13425) | -
maltose transport via PEP:Pyr PTS | Maltose [extracellular space] + Phosphoenolpyruvate [cytosol] => Maltose 6-phosphate [cytosol] + Pyruvate [cytosol] | several | - | SPAR69_RS06935 and unknown gene and SPAR69_RS08880 and SPAR69_RS06935 | -
mannotriose transport via ABC transporter | ATP [cytosol] + H2O [cytosol] + mannotriose (beta-1,4) [extracellular space] => ADP [cytosol] + H+ [cytosol] + mannotriose (beta-1,4) [cytosol] + phosphate [cytosol] | several | - | - | -
D-mannose transport via PEP:Pyr PTS | D-Mannose [extracellular space] + Phosphoenolpyruvate [cytosol] => D-Mannose 6-phosphate [cytosol] + Pyruvate [cytosol] | several | - | SPAR69_RS04925 or (SPAR69_RS04935 and unknown gene and SPAR69_RS08880 and SPAR69_RS04935 and SPAR69_RS04930) | -
L-methionyl-L-alanine transport via ABC system | ATP [cytosol] + H2O [cytosol] + L-methionyl-L-alanine [extracellular space] => ADP [cytosol] + H+ [cytosol] + L-methionyl-L-alanine [cytosol] + phosphate [cytosol] | several | - | SPAR69_RS12105 or SPAR69_RS12115 or SPAR69_RS12110 or (SPAR69_RS12125 or SPAR69_RS07355 or SPAR69_RS14450 or SPAR69_RS10475 or SPAR69_RS05260) | -
D-methionine transport via ABC system | ATP [cytosol] + H2O [cytosol] + D-Methionine [extracellular space] => ADP [cytosol] + H+ [cytosol] + D-Methionine [cytosol] + phosphate [cytosol] | several | - | SPAR69_RS04350 and SPAR69_RS04365 and unknown gene | -
L-methionine S-oxide transport via ABC system | ATP [cytosol] + H2O [cytosol] + L-Methionine Sulfoxide [extracellular space] => ADP [cytosol] + H+ [cytosol] + L-Methionine Sulfoxide [cytosol] + phosphate [cytosol] | several | - | SPAR69_RS04350 and SPAR69_RS04365 and unknown gene | -
L-methionine R-oxide transport via ABC system | ATP [cytosol] + H2O [cytosol] + L-methionine-R-sulfoxide [extracellular space] => ADP [cytosol] + H+ [cytosol] + L-methionine-R-sulfoxide [cytosol] + phosphate [cytosol] | several | - | SPAR69_RS04365 and unknown gene and SPAR69_RS04350 | -
L-methionine transport via ABC system | ATP [cytosol] + H2O [cytosol] + L-methionine [extracellular space] => ADP [cytosol] + H+ [cytosol] + L-methionine [cytosol] + phosphate [cytosol] | several | - | 760810.3.189_25.peg or 760810.3.191_23.peg or 760810.3.1933_23.peg or 760810.3.498_26.peg or 760810.3.500_27.peg or 760810.3.501_28.peg or 760810.3.696_23.peg | -
Menaquinone secretion (menaquinone 7) | Menaquinone 7 [extracellular space] => Menaquinone 7 [cytosol] | several | - | - | -
mannitol transport via PEP:Pyr PTS | D-Mannitol [extracellular space] + Phosphoenolpyruvate [cytosol] => D-Mannitol 1-phosphate [cytosol] + Pyruvate [cytosol] | several | - | SPAR69_RS05400 and unknown gene and SPAR69_RS08880 and SPAR69_RS05400 and SPAR69_RS05410 | -
manganese transport via ABC system | ATP [cytosol] + H2O [cytosol] + Mn2+ [extracellular space] => ADP [cytosol] + H+ [cytosol] + Mn2+ [cytosol] + phosphate [cytosol] | several | 3.6.3.35 | SPAR69_RS11000 and unknown gene and SPAR69_RS10995 and SPAR69_RS11005 | -
Nicotinic acid transport in via ABC transporter | ATP [cytosol] + H2O [cytosol] + Nicotinate [extracellular space] => ADP [cytosol] + H+ [cytosol] + Nicotinate [cytosol] + phosphate [cytosol] | several | - | 760810.3.1226.peg | -
Sodium Proton Antiporter (H:Na Is 1:1) | H+ [extracellular space] + Sodium [cytosol] <=> H+ [cytosol] + Sodium [extracellular space] | several | - | SPAR69_RS06485 or (unknown gene and SPAR69_RS06485) | -
Nicotinamide transport by proton symport reversible | H+ [cytosol] + Nicotinamide [cytosol] <=> H+ [extracellular space] + Nicotinamide [extracellular space] | several | - | - | -
Transport of Ammonium ion | Ammonium [extracellular space] <=> Ammonium [cytosol] | several | 3.2.1.18 | - | -
NMN permease | NMN [extracellular space] => NMN [cytosol] | several | - | 760810.3.1836_8.peg | -
O2 transport in via diffusion | O2 [extracellular space] => O2 [cytosol] | several | - | - | -
Lead (Pb+2) ABC transporter | ATP [cytosol] + H2O [cytosol] + Lead [cytosol] => ADP [cytosol] + H+ [cytosol] + Lead [extracellular space] + phosphate [cytosol] | several | - | SPAR69_RS06800 or SPAR69_RS13385 | -
phosphate transport via ABC system | ATP [cytosol] + H2O [cytosol] + phosphate [extracellular space] => ADP [cytosol] + H+ [cytosol] + 2 phosphate [cytosol] | several | 3.6.3.27 | (SPAR69_RS09900 or SPAR69_RS13315) and (SPAR69_RS09890 or SPAR69_RS09895) and (SPAR69_RS09905 or SPAR69_RS13310) and (SPAR69_RS13305 or SPAR69_RS0103035) | -
PIt7ir | 3 Sodium [extracellular space] + phosphate [extracellular space] => 3 Sodium [cytosol] + phosphate [cytosol] | several | - | SPAR69_RS05820 | -
Pantothenate transport via ECF transporter | ATP [cytosol] + H2O [cytosol] + (R)-Pantothenate [extracellular space] => ADP [cytosol] + H+ [cytosol] + phosphate [cytosol] + (R)-Pantothenate [cytosol] | several | - | 760810.3.1225.peg | -
L-proline transport via ABC system | ATP [cytosol] + H2O [cytosol] + L-proline [extracellular space] => ADP [cytosol] + H+ [cytosol] + phosphate [cytosol] + L-proline [cytosol] | several | - | SPAR69_RS11980 or SPAR69_RS11975 | -
Putrescine-ABC transport | ATP [cytosol] + H2O [cytosol] + Putrescine [extracellular space] => ADP [cytosol] + H+ [cytosol] + phosphate [cytosol] + Putrescine [cytosol] | several | 3.6.3.31 | unknown gene and SPAR69_RS09845 and unknown gene and SPAR69_RS09840 and unknown gene and SPAR69_RS09850 and SPAR69_RS09855 | -
Pyridoxine transport via ECF transporter | ATP [cytosol] + H2O [cytosol] + Pyridoxine [extracellular space] => ADP [cytosol] + H+ [cytosol] + phosphate [cytosol] + Pyridoxine [cytosol] | several | - | 760810.3.1586_18.peg | -
Ubiquinone-8 uptake via ABC transporter | ATP [cytosol] + H2O [cytosol] + Ubiquinone-8 [extracellular space] => ADP [cytosol] + H+ [cytosol] + phosphate [cytosol] + Ubiquinone-8 [cytosol] | several | - | - | -
raffinose transport via ABC system (import) | ATP [cytosol] + H2O [cytosol] + Raffinose [extracellular space] => ADP [cytosol] + H+ [cytosol] + phosphate [cytosol] + Raffinose [cytosol] | several | - | - | -
riboflavin transport in via proton symport reversible | H+ [extracellular space] + Riboflavin [extracellular space] <=> H+ [cytosol] + Riboflavin [cytosol] | several | - | SPAR69_RS05790 | -
salicin transport via PEP:Pyr PTS | Phosphoenolpyruvate [cytosol] + Salicin [extracellular space] => Pyruvate [cytosol] + Salicin 6-phosphate [cytosol] | several | - | SPAR69_RS06140 and SPAR69_RS06140 and SPAR69_RS06140 and SPAR69_RS08880 and unknown gene | -
D sorbitol transport via PEPPyr PTS | Phosphoenolpyruvate [cytosol] + D-glucitol [extracellular space] => Pyruvate [cytosol] + D-Sorbitol 6-phosphate [cytosol] | several | - | unknown gene and SPAR69_RS08880 and unknown genes | -
sulfate transport in via proton symport | H+ [extracellular space] + sulfate [extracellular space] <=> H+ [cytosol] + sulfate [cytosol] | several | - | - | -
spermidine transport via ABC system | ATP [cytosol] + H2O [cytosol] + Spermidine [extracellular space] => ADP [cytosol] + H+ [cytosol] + phosphate [cytosol] + Spermidine [cytosol] | several | 3.6.3.31 | SPAR69_RS09850 and unknown gene and SPAR69_RS09840 and SPAR69_RS09855 and unknown gene and SPAR69_RS09845 and unknown gene | -
stachyose transport via ABC system (import) | ATP [cytosol] + H2O [cytosol] + Stachyose [extracellular space] => ADP [cytosol] + H+ [cytosol] + phosphate [cytosol] + Stachyose [cytosol] | several | - | - | -
succinate transport via proton symport | H+ [extracellular space] + Succinate [extracellular space] <=> H+ [cytosol] + Succinate [cytosol] | several | - | - | -
sucrose transport via PEP:Pyr PTS | Phosphoenolpyruvate [cytosol] + Sucrose [extracellular space] => Pyruvate [cytosol] + Sucrose 6-phosphate [cytosol] | several | 2.7.1.69 | SPAR69_RS11355 and unknown gene and SPAR69_RS08880 and SPAR69_RS11355 | -
thiamine transport via ABC system | ATP [cytosol] + H2O [cytosol] + Thiamin [extracellular space] => ADP [cytosol] + H+ [cytosol] + phosphate [cytosol] + Thiamin [cytosol] | several | - | 760810.3.2185_25.peg or 760810.3.2186_43.peg or 760810.3.2187_44.peg | -
L-threonine reversible transport via proton symport | H+ [extracellular space] + L-threonine [extracellular space] <=> H+ [cytosol] + L-threonine [cytosol] | several | - | - | -
Trimethylamine N-oxide transport via proton symport, reversible | H+ [extracellular space] + Trimethylamine N-oxide [extracellular space] <=> H+ [cytosol] + Trimethylamine N-oxide [cytosol] | several | - | - | -
Trimethylamine transport via proton symport, reversible | H+ [extracellular space] + trimethylamine [extracellular space] <=> H+ [cytosol] + trimethylamine [cytosol] | several | - | - | -
trehalose transport via PEP:Pyr PTS | Phosphoenolpyruvate [cytosol] + Trehalose [extracellular space] => Pyruvate [cytosol] + alpha,alpha-Trehalose 6-phosphate [cytosol] | several | 2.7.1.69 | SPAR69_RS12085 and SPAR69_RS08880 and unknown gene and SPAR69_RS12085 | -
uracil transport in via proton symport | H+ [extracellular space] + uracil [extracellular space] => H+ [cytosol] + uracil [cytosol] | several | - | SPAR69_RS09380 | -
L-valine transport via ABC system | ATP [cytosol] + H2O [cytosol] + L-valine [extracellular space] => ADP [cytosol] + H+ [cytosol] + phosphate [cytosol] + L-valine [cytosol] | several | - | 760810.3.748_22.peg or 760810.3.750_23.peg or 760810.3.751_26.peg or 760810.3.752_25.peg or 760810.3.753_24.peg | -
L-Valine Transport via Diffusion (Extracellular to Cytosol) | L-valine [extracellular space] <=> L-valine [cytosol] | several | - | 760810.3.186_29.peg | -
L valine transport in via proton symport | H+ [extracellular space] + L-valine [extracellular space] => H+ [cytosol] + L-valine [cytosol] | several | - | SPAR69_RS06355 | -
L-Valine Transport in via Sodium Symport | Sodium [extracellular space] + L-valine [extracellular space] => Sodium [cytosol] + L-valine [cytosol] | several | - | 760810.3.632_27.peg | -
xanthine transport in via proton symport | H+ [extracellular space] + Xanthine [extracellular space] => H+ [cytosol] + Xanthine [cytosol] | several | - | 760810.3.1824.peg | -
D-xylose transport via ABC system | ATP [cytosol] + H2O [cytosol] + aldehydo-D-xylose [extracellular space] => ADP [cytosol] + H+ [cytosol] + phosphate [cytosol] + aldehydo-D-xylose [cytosol] | several | - | - | -
Free Diffusion | formaldehyde [extracellular space] <=> formaldehyde [cytosol] | several | - | - | -
Major Facilitator(MFS) TCDB:2.A.1.14.6 | Chloride [extracellular space] <=> Chloride [cytosol] | several | - | - | -
7-Aminoclonazepam transport, reversible, hypothetical reaction | 7-Aminoclonazepam [extracellular space] <=> 7-Aminoclonazepam [cytosol] | several | - | - | -
7-Amino Nitrozepam transport, reversible, hypothetical reaction | 7-Amino Nitrozepam [extracellular space] <=> 7-Amino Nitrozepam [cytosol] | several | - | - | -
Chloramphenicol transport, reversible, hypothetical reaction | Chloramphenicol [extracellular space] <=> Chloramphenicol [cytosol] | several | - | - | -
Clonazepam transport, reversible, hypothetical reaction | Clonazepam [extracellular space] <=> Clonazepam [cytosol] | several | - | - | -
Nitrosochloramphenicol transport, reversible, hypothetical reaction | Nitrosochloramphenicol [extracellular space] <=> Nitrosochloramphenicol [cytosol] | several | - | - | -
Nitrazepam transport, reversible, hypothetical reaction | Nitrazepam, Benzalin, Neozepam [extracellular space] <=> Nitrazepam, Benzalin, Neozepam [cytosol] | several | - | - | -
Copper transport via ABC system | ATP [cytosol] + Cu2+ [extracellular space] + H2O [cytosol] => ADP [cytosol] + Cu2+ [cytosol] + H+ [cytosol] + phosphate [cytosol] | several | 3.6.3.4 | SPAR69_RS06800 or SPAR69_RS13385 | -
Copper export via ATPase | ATP [cytosol] + Cu2+ [cytosol] + H2O [cytosol] => ADP [cytosol] + Cu2+ [extracellular space] + H+ [cytosol] + phosphate [cytosol] | several | 3.6.3, 3.6.3.4 | SPAR69_RS13385 or SPAR69_RS06800 | -
magnesium transport via ABC system | ATP [cytosol] + H2O [cytosol] + magnesium [extracellular space] => ADP [cytosol] + H+ [cytosol] + magnesium [cytosol] + phosphate [cytosol] | several | 3.6.3.2 | - | -
magnesium transport in/out via permease (no H+) | magnesium [cytosol] <=> magnesium [extracellular space] | several | - | SPAR69_RS11505 or SPAR69_RS04465 | -

Subsystem: Transport, extracellular